oleate beta-oxidation in an organism or community that the file does not name
Subsystem of C_acetobutylicum (DriesClose/Validation-PaRMMoSaHN), a genome-scale metabolic model of an organism or community that the file does not name. It holds 103 reactions and 6 genes.

1. Succinyl-CoA:acetyl-CoA C-acyltransferase (rxn00598_c0), EC 2.3.1.9, 2.3.1.16
   CoA + 3-Oxoadipyl-CoA → Acetyl-CoA + Succinyl-CoA  (cytosol)
   Genes: BCPNCO_14705 or BCPNCO_19510

2. Acetyl-CoA:acetyl-CoA C-acetyltransferase (rxn00178_c0), EC 2.3.1.16, 2.3.1.9
   2 Acetyl-CoA ⇌ CoA + Acetoacetyl-CoA  (cytosol)
   Genes: BCPNCO_14705 or BCPNCO_19510

3. (S)-3-Hydroxybutanoyl-CoA:NAD+ oxidoreductase (rxn01451_c0), EC 1.1.1.35
   NAD + (S)-3-Hydroxybutyryl-CoA ⇌ H+ + NADH + Acetoacetyl-CoA  (cytosol)
   Genes: BCPNCO_13885

4. acetyl-CoA:propanoyl-CoA 2-C-acetyltransferase (rxn00676_c0), EC 2.3.1.9, 2.3.1.16
   Acetyl-CoA + Propionyl-CoA ⇌ CoA + 2-Methylacetoacetyl-CoA  (cytosol)
   Genes: BCPNCO_14705 or BCPNCO_19510

5. butanoyl-CoA:acetyl-CoA C-butanoyltransferase (rxn00874_c0), EC 2.3.1.9, 2.3.1.16
   Acetyl-CoA + Butyryl-CoA ⇌ CoA + 3-Oxohexanoyl-CoA  (cytosol)
   Genes: BCPNCO_14705 or BCPNCO_19510

6. (S)-Hydroxyhexanoyl-CoA:NAD+ oxidoreductase (rxn03249_c0), EC 1.1.1.35
   NAD + (S)-Hydroxyhexanoyl-CoA ⇌ H+ + NADH + 3-Oxohexanoyl-CoA  (cytosol)
   Genes: BCPNCO_13885

7. Octanoyl-CoA:acetyl-CoA C-acyltransferase (rxn02680_c0), EC 2.3.1.9, 2.3.1.16
   Acetyl-CoA + Octanoyl-CoA ⇌ CoA + 3-Oxodecanoyl-CoA  (cytosol)
   Genes: BCPNCO_14705 or BCPNCO_19510

8. (S)-Hydroxydecanoyl-CoA:NAD+ oxidoreductase (rxn03244_c0), EC 1.1.1.35
   NAD + (S)-Hydroxydecanoyl-CoA ⇌ H+ + NADH + 3-Oxodecanoyl-CoA  (cytosol)
   Genes: BCPNCO_13885

9. myristoyl-CoA:acetylCoA C-myristoyltransferase (rxn02804_c0), EC 2.3.1.9, 2.3.1.16
   Acetyl-CoA + Myristoyl-CoA ⇌ CoA + 3-Oxopalmitoyl-CoA  (cytosol)
   Genes: BCPNCO_14705 or BCPNCO_19510

10. (S)-3-Hydroxyhexadecanoyl-CoA:NAD+ oxidoreductase (rxn03239_c0), EC 1.1.1.35
   NAD + (S)-3-Hydroxyhexadecanoyl-CoA ⇌ H+ + NADH + 3-Oxopalmitoyl-CoA  (cytosol)
   Genes: BCPNCO_13885

11. Decanoyl-CoA:acetyl-CoA C-acyltransferase (rxn03243_c0), EC 2.3.1.9, 2.3.1.16
   Acetyl-CoA + Decanoyl-CoA ⇌ CoA + 3-Oxododecanoyl-CoA  (cytosol)
   Genes: BCPNCO_14705 or BCPNCO_19510

12. (S)-3-Hydroxydodecanoyl-CoA:NAD+ oxidoreductase (rxn03242_c0), EC 1.1.1.35
   NAD + (S)-3-Hydroxydodecanoyl-CoA ⇌ H+ + NADH + 3-Oxododecanoyl-CoA  (cytosol)
   Genes: BCPNCO_13885

13. Hexanoyl-CoA:acetyl-CoA C-acyltransferase (rxn03248_c0), EC 2.3.1.9, 2.3.1.16
   Acetyl-CoA + Hexanoyl-CoA ⇌ CoA + 3-Oxooctanoyl-CoA  (cytosol)
   Genes: BCPNCO_14705 or BCPNCO_19510

14. (S)-Hydroxyoctanoyl-CoA:NAD+ oxidoreductase (rxn03246_c0), EC 1.1.1.35
   NAD + (S)-Hydroxyoctanoyl-CoA ⇌ H+ + NADH + 3-Oxooctanoyl-CoA  (cytosol)
   Genes: BCPNCO_13885

15. rxn03796 (rxn03796_c0), EC 2.3.1.9, 2.3.1.16
   CoA + Benzoyl acetyl-CoA ⇌ H+ + Acetyl-CoA + Benzoyl-CoA  (cytosol)
   Genes: BCPNCO_14705 or BCPNCO_19510

16. Acyl-CoA:acetyl-CoA C-acyltransferase (rxn05831_c0), EC 2.3.1.9, 2.3.1.16
   Acetyl-CoA + Acyl-CoA ⇌ CoA + 3-Oxoacyl-CoA  (cytosol)
   Genes: BCPNCO_14705 or BCPNCO_19510

17. (3S)-3-Hydroxyacyl-CoA:NAD+ oxidoreductase (rxn06037_c0), EC 1.1.1.35
   NAD + (S)-3-Hydroxyacyl-CoA ⇌ H+ + NADH + 3-Oxoacyl-CoA  (cytosol)
   Genes: BCPNCO_13885

18. Lauroyl-CoA:acetyl-CoA C-acyltransferase (rxn06510_c0), EC 2.3.1.9, 2.3.1.16
   Acetyl-CoA + Lauroyl-CoA ⇌ CoA + 3-Oxotetradecanoyl-CoA  (cytosol)
   Genes: BCPNCO_14705 or BCPNCO_19510

19. (S)-3-Hydroxytetradecanoyl-CoA:NAD+ oxidoreductase (rxn06777_c0), EC 1.1.1.35
   H+ + NADH + 3-Oxotetradecanoyl-CoA → NAD + (S)-3-Hydroxytetradecanoyl-CoA  (cytosol)
   Genes: BCPNCO_13885

20. (S)-3-Hydroxytetradecanoyl-CoA hydro-lyase (rxn03241_c0), EC 4.2.1.74
   (S)-3-Hydroxytetradecanoyl-CoA ⇌ H2O + (2E)-Tetradecenoyl-CoA  (cytosol)
   Genes: BCPNCO_13905

21. rxn07681 (rxn07681_c0), EC 2.3.1.9, 2.3.1.16
   Acetyl-CoA + OPC6-CoA ⇌ CoA + 3-Oxo-OPC8-CoA  (cytosol)
   Genes: BCPNCO_14705 or BCPNCO_19510

22. rxn07680 (rxn07680_c0), EC 1.1.1.35
   NAD + 3-Hydroxy-OPC8-CoA ⇌ H+ + NADH + 3-Oxo-OPC8-CoA  (cytosol)
   Genes: BCPNCO_13885

23. rxn07685 (rxn07685_c0), EC 2.3.1.9, 2.3.1.16
   Acetyl-CoA + OPC4-CoA ⇌ CoA + 3-Oxo-OPC6-CoA  (cytosol)
   Genes: BCPNCO_14705 or BCPNCO_19510

24. rxn07684 (rxn07684_c0), EC 1.1.1.35
   NAD + 3-Hydroxy-OPC6-CoA ⇌ H+ + NADH + 3-Oxo-OPC6-CoA  (cytosol)
   Genes: BCPNCO_13885

25. rxn07689 (rxn07689_c0), EC 2.3.1.9, 2.3.1.16
   Acetyl-CoA + (+)-7-Isojasmonic acid CoA ⇌ CoA + 3-Oxo-OPC4-CoA  (cytosol)
   Genes: BCPNCO_14705 or BCPNCO_19510

26. rxn07688 (rxn07688_c0), EC 1.1.1.35
   NAD + 3-Hydroxy-OPC4-CoA ⇌ H+ + NADH + 3-Oxo-OPC4-CoA  (cytosol)
   Genes: BCPNCO_13885

27. rxn07727 (rxn07727_c0), EC 2.3.1.9, 2.3.1.16
   Acetyl-CoA + (4Z,7Z,10Z,13Z,16Z,19Z)-Docosahexaenoyl-CoA ⇌ CoA + (6Z,9Z,12Z,15Z,18Z,21Z)-3-Oxotetracosahexa-6,9,12,15,18,21-enoyl-CoA  (cytosol)
   Genes: BCPNCO_14705 or BCPNCO_19510

28. rxn07726 (rxn07726_c0), EC 1.1.1.35, 1.1.1.211
   NAD + (6Z,9Z,12Z,15Z,18Z,21Z)-3-Hydroxytetracosahexa-6,9,12,15,18,21- enoyl-CoA ⇌ H+ + NADH + (6Z,9Z,12Z,15Z,18Z,21Z)-3-Oxotetracosahexa-6,9,12,15,18,21-enoyl-CoA  (cytosol)
   Genes: BCPNCO_13885

29. rxn07743 (rxn07743_c0), EC 2.3.1.9, 2.3.1.16
   Acetyl-CoA + (4Z,7Z,10Z,13Z,16Z)-Docosapentaenoyl-CoA ⇌ CoA + (6Z,9Z,12Z,15Z,18Z)-3-Oxotetracosapenta-6,9,12,15,18-enoyl-CoA  (cytosol)
   Genes: BCPNCO_14705 or BCPNCO_19510

30. rxn07742 (rxn07742_c0), EC 1.1.1.35, 1.1.1.211
   NAD + (6Z,9Z,12Z,15Z,18Z)-3-Hydroxytetracosapenta-6,9,12,15,18-enoyl-CoA ⇌ H+ + NADH + (6Z,9Z,12Z,15Z,18Z)-3-Oxotetracosapenta-6,9,12,15,18-enoyl-CoA  (cytosol)
   Genes: BCPNCO_13885

31. 7-methyl-3-oxo-6-octenoyl-CoA:acetyl-CoA C-acyltransferase (rxn07880_c0), EC 2.3.1.9, 2.3.1.16
   CoA + 7-Methyl-3-oxo-6-octenoyl-CoA ⇌ Acetyl-CoA + 5-Methylhex-4-enoyl-CoA  (cytosol)
   Genes: BCPNCO_14705 or BCPNCO_19510

32. 3-methylcrotonyl-CoA:acetyl-CoA C-acyltransferase (rxn07884_c0), EC 2.3.1.9, 2.3.1.16
   CoA + 5-Methyl-3-oxo-4-hexenoyl-CoA ⇌ H+ + Acetyl-CoA + Dimethylacryloyl-CoA  (cytosol)
   Genes: BCPNCO_14705 or BCPNCO_19510

33. 3-Hydroxyisopentyl-CoA hydro-lyase (rxn02888_c0), EC 4.2.1.17
   3-Hydroxyisovaleryl-CoA ⇌ H2O + H+ + Dimethylacryloyl-CoA  (cytosol)
   Genes: BCPNCO_13905

34. Butanoate:CoA ligase (AMP-forming) (rxn00873_c0), EC 6.2.1.3
   ATP + CoA + Butyrate → PPi + H+ + AMP + Butyryl-CoA  (cytosol)

35. Palmitate:CoA ligase (AMP-forming) (rxn00947_c0), EC 6.2.1.3
   ATP + CoA + Palmitate → PPi + H+ + AMP + Palmitoyl-CoA  (cytosol)

36. 2-Methylpropanoyl-CoA:oxygen 2,3-oxidoreductase (rxn01923_c0), EC 1.3.8.1
   O2 + 2 Isobutyryl-CoA → 2 H2O + 2 Methacrylyl-CoA  (cytosol)
   Genes: BCPNCO_13900

37. (S)-3-Hydroxyisobutyryl-CoA hydro-lyase (rxn02949_c0), EC 4.2.1.17
   H2O + Methacrylyl-CoA ⇌ (S)-3-Hydroxyisobutyryl-CoA  (cytosol)
   Genes: BCPNCO_13905

38. Enoyl-CoA hydratase (rxn11152_c0), EC 4.2.1.17
   H2O + H+ + Methacrylyl-CoA ⇌ 3-Hydroxyisobutyryl-CoA  (cytosol)
   Genes: BCPNCO_13905

39. (S)-3-Hydroxybutanoyl-CoA hydro-lyase (rxn02167_c0), EC 4.2.1.55
   (S)-3-Hydroxybutyryl-CoA ⇌ H2O + Crotonyl-CoA  (cytosol)
   Genes: BCPNCO_13905

40. Butanoyl-CoA:oxygen 2-oxidoreductase (rxn00872_c0), EC 1.3.8.1
   Crotonyl-CoA + FADH2 → H+ + FAD + Butyryl-CoA  (cytosol)
   Genes: BCPNCO_13900

41. (3R)-3-Hydroxybutanoyl-CoA hydro-lyase (rxn02168_c0), EC 4.2.1.55
   (R)-3-Hydroxybutanoyl-CoA ⇌ H2O + Crotonyl-CoA  (cytosol)
   Genes: BCPNCO_13905

42. rxn03874 (rxn03874_c0), EC 4.2.1.55
   H2O + H+ + Crotonyl-CoA ⇌ 3-Hydroxybutanoyl-CoA  (cytosol)
   Genes: BCPNCO_13905

43. 3-Hydroxypropionyl-CoA hydro-lyase (rxn02181_c0), EC 4.2.1.116
   3-Hydroxypropanoyl-CoA ⇌ H2O + Acrylyl-CoA  (cytosol)
   Genes: BCPNCO_13905

44. (S)-2-methylbutanoyl-CoA:oxygen 2,3-oxidoreductase (rxn02268_c0), EC 1.3.8.1
   O2 + 2 2-Methylbutyryl-CoA → 2 H2O + 2 Tiglyl-CoA  (cytosol)
   Genes: BCPNCO_13900

45. (2S,3S)-3-Hydroxy-2-methylbutanoyl-CoA hydro-liase (rxn02934_c0), EC 4.2.1.17
   2-methyl-3-hydroxy-butyryl-CoA ⇌ H2O + Tiglyl-CoA  (cytosol)
   Genes: BCPNCO_13905

46. Enoyl-CoA-hydratase-1 (rxn13450_c0), EC 4.2.1.17
   H2O + H+ + Tiglyl-CoA ⇌ 3-Hydroxy-2-methyl-butyryl-CoA  (cytosol)
   Genes: BCPNCO_13905

47. (S)-3-Hydroxydodecanoyl-CoA hydro-lyase (rxn02911_c0), EC 4.2.1.74
   (S)-3-Hydroxydodecanoyl-CoA ⇌ H2O + (2E)-Dodecenoyl-CoA  (cytosol)
   Genes: BCPNCO_13905

48. (S)-3-Hydroxyhexadecanoyl-CoA hydro-lyase (rxn03240_c0), EC 4.2.1.74
   (S)-3-Hydroxyhexadecanoyl-CoA ⇌ H2O + (2E)-Hexadecenoyl-CoA  (cytosol)
   Genes: BCPNCO_13905

49. (S)-Hydroxydecanoyl-CoA hydro-lyase (rxn03245_c0), EC 4.2.1.74
   (S)-Hydroxydecanoyl-CoA ⇌ H2O + (2E)-Decenoyl-CoA  (cytosol)
   Genes: BCPNCO_13905

50. (S)-Hydroxyoctanoyl-CoA hydro-lyase (rxn03247_c0), EC 4.2.1.74
   (S)-Hydroxyoctanoyl-CoA ⇌ H2O + (2E)-Octenoyl-CoA  (cytosol)
   Genes: BCPNCO_13905

51. (S)-Hydroxyhexanoyl-CoA hydro-lyase (rxn03250_c0), EC 4.2.1.74
   (S)-Hydroxyhexanoyl-CoA ⇌ H2O + (2E)-Hexenoyl-CoA  (cytosol)
   Genes: BCPNCO_13905

52. Hexanoyl-CoA:(acceptor) 2,3-oxidoreductase (rxn03251_c0), EC 1.3.8.1
   H+ + FAD + Hexanoyl-CoA ⇌ FADH2 + (2E)-Hexenoyl-CoA  (cytosol)
   Genes: BCPNCO_13900

53. 3alpha,7alpha,24-trihydroxy-5beta-cholestanoyl-CoA:NAD+ oxidoreductase (rxn03287_c0), EC 1.1.1.35
   NAD + 3alpha,7alpha,24-Trihydroxy-5beta-cholestanoyl-CoA ⇌ H+ + NADH + 3alpha,7alpha-Dihydroxy-5beta-24-oxocholestanoyl-CoA  (cytosol)
   Genes: BCPNCO_13885

54. acetyl-CoA C-acyltransferase, putative / 3-ketoacyl-CoA thiolase, putative (rxn03288_c0), EC 2.3.1.9, 2.3.1.16
   CoA + 3alpha,7alpha-Dihydroxy-5beta-24-oxocholestanoyl-CoA → Propionyl-CoA + Chenodeoxyglycocholoyl-CoA  (cytosol)
   Genes: BCPNCO_14705 or BCPNCO_19510

55. 3alpha,7alpha,12alpha,24-tetrahydroxy-5beta-cholestanoyl-CoA:NAD+ oxidoreductase (rxn03289_c0), EC 1.1.1.35
   NAD + 3alpha,7alpha,12alpha,24-Tetrahydroxy-5beta-cholestanoyl-CoA ⇌ H+ + NADH + 3alpha,7alpha,12alpha-Trihydroxy-5beta-24-oxocholestanoyl-CoA  (cytosol)
   Genes: BCPNCO_13885

56. 3alpha,7alpha,12alpha,24-tetrahydroxy-5beta-cholestanoyl-CoA:NAD+ oxidoreductase (rxn15495_c0), EC 1.1.1.35
   NAD + (24R,25R)-3alpha,7alpha,12alpha,24-Tetrahydroxy-5beta-cholestan-26- oyl-CoA ⇌ H+ + NADH + 3alpha,7alpha,12alpha-Trihydroxy-5beta-24-oxocholestanoyl-CoA  (cytosol)
   Genes: BCPNCO_13885

57. (3S)-3-Hydroxyacyl-CoA:NAD+ oxidoreductase (rxn03860_c0), EC 1.1.1.35
   NAD + (Hydroxymethylphenyl)succinyl-CoA ⇌ H+ + NADH + Benzoylsuccinyl-CoA  (cytosol)
   Genes: BCPNCO_13885

58. cis-2-Methyl-5-isopropylhexa-2,5-dienoyl-CoA hydro-lyase (rxn04274_c0), EC 4.2.1.17
   H2O + cis-2-Methyl-5-isopropylhexa-2,5-dienoyl-CoA ⇌ 3-Hydroxy-2,6-dimethyl-5-methylene-heptanoyl-CoA  (cytosol)
   Genes: BCPNCO_13905

59. trans-2-Methyl-5-isopropylhexa-2,5-dienoyl-CoA hydro-lyase (rxn04275_c0), EC 4.2.1.17
   H2O + trans-2-Methyl-5-isopropylhexa-2,5-dienoyl-CoA ⇌ 3-Hydroxy-2,6-dimethyl-5-methylene-heptanoyl-CoA  (cytosol)
   Genes: BCPNCO_13905

60. (S)-3-hydroxyacyl-CoA:NAD+ oxidoreductase (rxn04750_c0), EC 1.1.1.35
   H+ + NADH + 3-Oxoadipyl-CoA → NAD + (3S)-3-Hydroxyadipyl-CoA  (cytosol)
   Genes: BCPNCO_13885

61. (3S)-3-hydroxyacyl-CoA hydro-lyase (rxn04751_c0), EC 4.2.1.17
   H2O + 5-Carboxy-2-pentenoyl-CoA ⇌ H+ + (3S)-3-Hydroxyadipyl-CoA  (cytosol)
   Genes: BCPNCO_13905

62. FACOAL140(ISO) (rxn05247_c0), EC 6.2.1.3
   ATP + CoA + fa1 → PPi + AMP + fa1coa  (cytosol)

63. FACOAL150(anteiso) (rxn05248_c0), EC 6.2.1.3
   ATP + CoA + fa4 → PPi + AMP + fa4coa  (cytosol)

64. FACOAL150(ISO) (rxn05249_c0), EC 6.2.1.3
   ATP + CoA + fa3 → PPi + AMP + fa3coa  (cytosol)

65. FACOAL160(ISO) (rxn05250_c0), EC 6.2.1.3
   ATP + CoA + fa6 → PPi + AMP + fa6coa  (cytosol)

66. FACOAL170(anteiso) (rxn05251_c0), EC 6.2.1.3
   ATP + CoA + fa12 → PPi + AMP + fa12coa  (cytosol)

67. FACOAL170(ISO) (rxn05252_c0), EC 6.2.1.3
   ATP + CoA + fa11 → PPi + AMP + fa11coa  (cytosol)

68. acyl-coenzyme A ligase (rxn05736_c0), EC 6.2.1.3
   ATP + CoA + Myristic acid → PPi + H+ + AMP + Myristoyl-CoA  (cytosol)

69. (3S)-3-Hydroxyacyl-CoA hydro-lyase (rxn06216_c0), EC 4.2.1.74
   (S)-3-Hydroxyacyl-CoA ⇌ H2O + trans-2-Enoyl-CoA  (cytosol)
   Genes: BCPNCO_13905

70. (3R)-3-Hydroxyacyl-CoA hydro-lyase (rxn06347_c0), EC 4.2.1.17
   (R)-3-Hydroxyacyl-CoA ⇌ H2O + cis-2,3-Dehydroacyl-CoA  (cytosol)
   Genes: BCPNCO_13905

71. rxn07679 (rxn07679_c0), EC 4.2.1.74
   3-Hydroxy-OPC8-CoA ⇌ H2O + trans-2-Enoyl-OPC8-CoA  (cytosol)
   Genes: BCPNCO_13905

72. rxn07683 (rxn07683_c0), EC 4.2.1.74
   3-Hydroxy-OPC6-CoA ⇌ H2O + trans-2-Enoyl-OPC6-CoA  (cytosol)
   Genes: BCPNCO_13905

73. rxn07687 (rxn07687_c0), EC 4.2.1.74
   3-Hydroxy-OPC4-CoA ⇌ H2O + trans-2-Enoyl-OPC4-CoA  (cytosol)
   Genes: BCPNCO_13905

74. 3-hydroxy-5-methylhex-4-enoyl-CoA hydro-lyase (rxn07882_c0), EC 4.2.1.17
   H2O + (2E)-5-Methylhexa-2,4-dienoyl-CoA ⇌ 3-Hydroxy-5-methylhex-4-enoyl-CoA  (cytosol)
   Genes: BCPNCO_13905

75. 3-hydroxy-5-methylhex-4-enoyl-CoA:NAD+ oxidoreductase (rxn07883_c0), EC 1.1.1.35
   NAD + 3-Hydroxy-5-methylhex-4-enoyl-CoA ⇌ H+ + NADH + 5-Methyl-3-oxo-4-hexenoyl-CoA  (cytosol)
   Genes: BCPNCO_13885

76. 3-hydroxyacyl-CoA dehydratase (3-hydroxyoctadecanoyl-CoA) (rxn08413_c0), EC 4.2.1.17
   (S)-3-Hydroxyoctadecanoyl-CoA ⇌ H2O + (2E)-Octadecenoyl-CoA  (cytosol)
   Genes: BCPNCO_13905

77. fatty-acid-CoA ligase (decanoate transport via vectoral Co-A coupling) (rxn08448_c0), EC 6.2.1.3
   ATP [cytosol] + CoA [cytosol] + H+ [extracellular space] + Decanoate [extracellular space] → PPi [cytosol] + 2 H+ [cytosol] + AMP [cytosol] + Decanoyl-CoA [cytosol]

78. fatty-acid-CoA ligase (dodecanoate transport via vectoral Co-A coupling) (rxn08449_c0), EC 6.2.1.3
   ATP [cytosol] + CoA [cytosol] + H+ [extracellular space] + ddca [extracellular space] → PPi [cytosol] + 2 H+ [cytosol] + AMP [cytosol] + Lauroyl-CoA [cytosol]

79. fatty-acid-CoA ligase (tetradecanoate transport via vectoral Co-A coupling) (rxn08450_c0), EC 6.2.1.3
   ATP [cytosol] + CoA [cytosol] + H+ [extracellular space] + Myristic acid [extracellular space] → PPi [cytosol] + 2 H+ [cytosol] + AMP [cytosol] + Myristoyl-CoA [cytosol]

80. fatty-acid-CoA ligase (tetradecenoate transport via vectoral Co-A coupling) (rxn08451_c0), EC 6.2.1.3
   ATP [cytosol] + CoA [cytosol] + H+ [extracellular space] + tetradecenoate [extracellular space] → PPi [cytosol] + H+ [cytosol] + AMP [cytosol] + Tetradecenoyl-CoA [cytosol]

81. fatty-acid-CoA ligase (hexadecanoate transport via vectoral Co-A coupling) (rxn08452_c0), EC 6.2.1.3
   ATP [cytosol] + CoA [cytosol] + H+ [extracellular space] + Palmitate [extracellular space] → PPi [cytosol] + 2 H+ [cytosol] + AMP [cytosol] + Palmitoyl-CoA [cytosol]

82. fatty-acid-CoA ligase (hexadecenoate transport via vectoral Co-A coupling) (rxn08453_c0), EC 6.2.1.3
   ATP [cytosol] + CoA [cytosol] + H+ [extracellular space] + hexadecenoate [extracellular space] → PPi [cytosol] + H+ [cytosol] + AMP [cytosol] + Hexadecenoyl-CoA [cytosol]

83. fatty-acid-CoA ligase (octadecanoate transport via vectoral Co-A coupling) (rxn08454_c0), EC 6.2.1.3
   ATP [cytosol] + CoA [cytosol] + H+ [extracellular space] + ocdca [extracellular space] → PPi [cytosol] + 2 H+ [cytosol] + AMP [cytosol] + strcoa [cytosol]

84. fatty-acid-CoA ligase (octadecenoate transport via vectoral Co-A coupling) (rxn08455_c0), EC 6.2.1.3
   ATP [cytosol] + CoA [cytosol] + H+ [extracellular space] + octadecenoate [extracellular space] → PPi [cytosol] + H+ [cytosol] + AMP [cytosol] + Octadecenoyl-CoA [cytosol]

85. fatty-acid-CoA ligase (hexanoate transport via vectoral Co-A coupling) (rxn08456_c0), EC 6.2.1.3
   ATP [cytosol] + CoA [cytosol] + H+ [extracellular space] + Hexanoate [extracellular space] → PPi [cytosol] + 2 H+ [cytosol] + AMP [cytosol] + Hexanoyl-CoA [cytosol]

86. fatty-acid-CoA ligase (octanoate transport via vectoral Co-A coupling) (rxn08457_c0), EC 6.2.1.3
   ATP [cytosol] + CoA [cytosol] + H+ [extracellular space] + octanoate [extracellular space] → PPi [cytosol] + 2 H+ [cytosol] + AMP [cytosol] + Octanoyl-CoA [cytosol]

87. 3-hydroxyacyl-CoA dehydrogenase (3-oxooctadecanoyl-CoA) (rxn08700_c0), EC 1.1.1.35
   NAD + (S)-3-Hydroxyoctadecanoyl-CoA → H+ + NADH + 3-Oxostearoyl-CoA  (cytosol)
   Genes: BCPNCO_13885

88. 3-ketoacyl-CoA thiolase (rxn08767_c0), EC 2.3.1.9, 2.3.1.16
   CoA + 3-Oxostearoyl-CoA → H+ + Acetyl-CoA + Palmitoyl-CoA  (cytosol)
   Genes: BCPNCO_14705 or BCPNCO_19510

89. octanoyl-CoA ligase (rxn09444_c0), EC 6.2.1.3
   ATP + CoA + octanoate → PPi + H+ + AMP + Octanoyl-CoA  (cytosol)

90. fatty-acid--CoA ligase (octadecynoate) (rxn09447_c0), EC 6.2.1.3
   ATP + CoA + octadecynoate → PPi + AMP + Octadecynoyl-CoA  (cytosol)

91. acyl-coenzyme A ligase (rxn09449_c0), EC 6.2.1.3
   ATP + CoA + ocdca → PPi + H+ + AMP + strcoa  (cytosol)

92. acyl-coenzyme A ligase (rxn09452_c0), EC 6.2.1.3
   ATP + CoA + ddca → PPi + H+ + AMP + Lauroyl-CoA  (cytosol)

93. fatty-acid--CoA ligase (decanoate), peroxisomal (rxn09453_c0), EC 6.2.1.3
   ATP + CoA + Decanoate → PPi + H+ + AMP + Decanoyl-CoA  (cytosol)

94. fatty-acid--CoA ligase (Iso-C16:1) (rxn10019_c0), EC 6.2.1.3
   ATP + CoA + Fatty acid (Iso-C16:1) ⇌ PPi + H+ + AMP + Iso-C16:1 CoA  (cytosol)

95. fatty-acid--CoA ligase (anteiso-C17:1) (rxn10020_c0), EC 6.2.1.3
   ATP + CoA + Fatty acid (Anteiso-C17:1) ⇌ PPi + H+ + AMP + Anteiso-C17:1 CoA  (cytosol)

96. fatty-acid--CoA ligase (Iso-C17:1) (rxn10021_c0), EC 6.2.1.3
   ATP + CoA + Fatty acid (Iso-C17:1) ⇌ PPi + H+ + AMP + Iso-C17:1 CoA  (cytosol)

97. fatty-acid--CoA ligase (Iso-C14:0) (rxn10404_c0), EC 6.2.1.3
   ATP + CoA + fa1 → PPi + AMP + Iso-C14:0 CoA  (cytosol)

98. fatty-acid--CoA ligase (anteiso-C15:0) (rxn10405_c0), EC 6.2.1.3
   ATP + CoA + fa4 → PPi + AMP + Anteiso-C15:0 CoA  (cytosol)

99. fatty-acid--CoA ligase (Iso-C15:0) (rxn10406_c0), EC 6.2.1.3
   ATP + CoA + fa3 → PPi + AMP + Iso-C15:0 CoA  (cytosol)

100. fatty-acid--CoA ligase (Iso-C16:0) (rxn10407_c0), EC 6.2.1.3
   ATP + CoA + fa6 → PPi + AMP + Iso-C16:0 CoA  (cytosol)

101. fatty-acid--CoA ligase (Iso-C17:0) (rxn10409_c0), EC 6.2.1.3
   ATP + CoA + fa11 → PPi + AMP + Iso-C17:0 CoA  (cytosol)

102. acyl coa transferase (c18:1(c9)) (rxn12282_c0), EC 6.2.1.3
   ATP + CoA + Oleate → PPi + H+ + AMP + cis-octadec-9-enoyl-coa  (cytosol)

103. 3-Hydroxy-2-methylpropanoate:NAD+ oxidoreductase (rxn15510_c0), EC 1.1.1.35
   NAD + (2R)-3-hydroxy-2-methylpropanoate ⇌ H+ + NADH + (2S)-2-methyl-3-oxopropanoate  (cytosol)
   Genes: BCPNCO_13885 or BCPNCO_17085